Starch and sucrose metabolism in an organism or community that the file does not name
Subsystem of LC (Chrats-Melkonian/mi_cheese), a genome-scale metabolic model of an organism or community that the file does not name. It holds 4 reactions and 5 genes.
The model file names no subsystems; reactions are grouped by the subsystem or pathway that their identifiers have in BiGG, VMH, KEGG or MetaCyc, so a group may be only a fragment of its pathway.

1. Beta-glucoside kinase (BGLK)
   ATP + H2O + Cellobiose => ADP + D-Glucose 6-phosphate + D-Glucose + H+  (cytosol)
   Genes: CHCC5614_ID_41_63

2. Maltose 6  phosphate glucosidase (MAL6PG), EC 3.2.1.122
   H2O + Maltose 6'-phosphate => D-Glucose 6-phosphate + D-Glucose  (cytosol)

3. Alpha glucosidase (MALT), EC 3.2.1.20
   H2O + Maltose => 2 D-Glucose  (cytosol)
   Genes: CHCC5614_ID_65_10 or CHCC5614_ID_65_7 or CHCC5614_ID_7_38

4. Maltose phosphorylase (MPL), EC 2.4.1.8
   Maltose + Phosphate => D-Glucose + Beta D Glucose 1 phosphate  (cytosol)
   Genes: CHCC5614_ID_65_11